Idiomarina_loihiensis_L2TR_SEED_model (yw595/SEED): Glycolysis and Gluconeogenesis
Organism: Idiomarina loihiensis L2TR
6 reactions and 6 genes.

1. 2-Phospho-D-glycerate 2,3-phosphomutase, EC 5.4.2.4
   2-Phospho-D-glycerate <-> 3-Phosphoglycerate  (cytosol)
   Genes: peg.45

2. ATP:3-phospho-D-glycerate 1-phosphotransferase, EC 2.7.2.3
   ATP + H+ + 3-Phosphoglycerate <-> ADP + 1,3-Bisphospho-D-glycerate  (cytosol)
   Genes: peg.2199

3. D-Glyceraldehyde-3-phosphate:NAD+ oxidoreductase(phosphorylating), EC 1.2.1.13
   NAD + Phosphate + Glyceraldehyde3-phosphate <-> NADH + 1,3-Bisphospho-D-glycerate  (cytosol)
   Genes: peg.2113

4. D-Glyceraldehyde-3-phosphate:NADP+ oxidoreductase(phosphorylating), EC 1.2.1.12
   NADPH + 1,3-Bisphospho-D-glycerate -> NADP + Phosphate + Glyceraldehyde3-phosphate  (cytosol)
   Genes: peg.1441

5. 2-Phospho-D-glycerate hydro-lyase, EC 4.2.1.11
   2-Phospho-D-glycerate <-> H2O + Phosphoenolpyruvate  (cytosol)
   Genes: peg.1011

6. D-Fructose-1,6-bisphosphate 1-phosphohydrolase, EC 3.1.3.11
   H2O + D-fructose-1,6-bisphosphate -> Phosphate + H+ + D-fructose-6-phosphate  (cytosol)
   Genes: peg.2249

Genes: peg.2113, peg.45, peg.1011, peg.1441, peg.2199, peg.2249